One subsystem of 341220.0 (lanl/friendlyNets), a genome-scale metabolic model of Lactonifactor longoviformis: 7 reactions and 8 genes.
The model file names no subsystems; reactions are grouped by the subsystem or pathway that their identifiers have in BiGG, VMH, KEGG or MetaCyc, so a group may be only a fragment of its pathway.

reaction | equation | compartment | EC | gene rule | PMID
ATP:alpha-D-glucose-1-phosphate adenylyltransferase | ATP + Glucose-1-phosphate -> ADPglucose + PPi | cytosol | 2.7.7.27 | WP_072854482.1 or WP_072854481.1 | -
Maltose:phosphate 1-beta-D-glucosyltransferase | Phosphate + Maltose <-> beta-D-Glucose 1-phosphate + D-Glucose | cytosol | 2.4.1.8 | WP_072854324.1 or WP_072850211.1 | -
Amylomaltase (maltotetraose) | Maltose + Maltotetraose <-> D-Glucose + Maltopentaose | cytosol | 2.4.1.25, 2.4.1.8, 3.2.1.20 | WP_072850204.1 or WP_072854183.1 | -
Amylomaltase (maltopentaose) | Maltose + Maltopentaose <-> Maltohexaose + D-Glucose | cytosol | 2.4.1.25, 2.4.1.8, 3.2.1.20 | WP_072850204.1 or WP_072854183.1 | -
Amylomaltase (maltotriose) | Amylotriose + Maltose <-> D-Glucose + Maltotetraose | cytosol | 2.4.1.25, 2.4.1.8, 3.2.1.20 | WP_072850204.1 or WP_072854183.1 | -
beta-D-Glucose 1-phosphate 1,6-phosphomutase | beta-D-Glucose 1-phosphate <-> beta-D-Glucose 6-phosphate | cytosol | 5.4.2.6 | WP_072850664.1 | -
CTP:alpha-D-glucose-1-phosphate cytidylyltransferase | CTP + Glucose-1-phosphate -> PPi + CDP-glucose | cytosol | 2.7.7.33 | WP_072850561.1 | -

Genes: WP_072850204.1, WP_072854183.1, WP_072854482.1, WP_072854481.1, WP_072854324.1, WP_072850211.1, WP_072850664.1, WP_072850561.1

Subsystem: Starch and sucrose metabolism